Phenylalanine metabolism in Ligilactobacillus acidipiscis
Subsystem of Lactobacillus acidipiscis strain ACA-DC 1533 (Tjmoutinho/Lactobacillus), a genome-scale metabolic model of Ligilactobacillus acidipiscis. It holds 3 reactions and 3 genes.
The model file names no subsystems; reactions are grouped by the subsystem or pathway that their identifiers have in BiGG, VMH, KEGG or MetaCyc, so a group may be only a fragment of its pathway.

reaction | equation | compartment | EC | gene rule | PMID
acetaldehyde:NAD+ oxidoreductase (CoA-acetylating) | NAD + CoA + Acetaldehyde <-> NADH + Acetyl-CoA + H+ | cytosol | 1.2.1.10 | 89059_._5_._peg_._2329 | -
(S)-3-hydroxyacyl-CoA:NAD+ oxidoreductase | NAD + 4 H+ + (3S)-3-Hydroxyadipyl-CoA <-> NADH + 3-Oxoadipyl-CoA | cytosol | 1.1.1.157, 1.1.1.35 | 89059_._5_._peg_._2415 or 89059_._5_._peg_._2415 | -
L-Phenylalanine:2-oxoglutarate aminotransferase | 2-Oxoglutarate + L-Phenylalanine <-> L-Glutamate + Phenylpyruvate | cytosol | 2.6.1.1, 2.6.1.5, 2.6.1.57 | 89059_._5_._peg_._1296 | -